One subsystem of Gut microbiome atlas model msp_0771, a genome-scale metabolic model of Clostridiales bacterium UBA644 (metagenomic species pangenome msp_0771): 4 reactions.
The model file names no subsystems; reactions are grouped by the subsystem or pathway that their identifiers have in BiGG, VMH, KEGG or MetaCyc, so a group may be only a fragment of its pathway.

reaction | equation | compartment | EC | gene rule | PMID
Indole-3-acetaldehyde:NAD+ oxidoreductase | H2O + NAD + Indoleacetaldehyde -> NADH + 2 H+ + Indoleacetate | cytosol | 1.2.1.3 | - | -
3-Indoleacetonitrile aminohydrolase | 2 H2O + 3-Indoleacetonitrile <-> NH3 + Indoleacetate | cytosol | 3.5.5.1 | - | -
Indole-3-acetamide amidohydrolase | H2O + Indole-3-acetamide -> NH3 + Indoleacetate | cytosol | 3.5.1.4 | - | -
5-Hydroxyindoleacetaldehyde:NAD+ oxidoreductase | H2O + NAD + 5-Hydroxyindoleacetaldehyde -> NADH + 2 H+ + 5-Hydroxyindoleacetate | cytosol | 1.2.1.3 | - | -

Subsystem: Tryptophan metabolism